One subsystem of AGORA2 Campylobacter coli 7 1, a genome-scale metabolic model of Campylobacter coli 7 1, version 2.01: 3 reactions and 3 genes.

1. 2-Isopentenyl-diphosphate:ATP delta2-isopentenyltransferase
   ATP + Dimethylallyl diphosphate + proton <-> Isopentenyladenosine-5-triphosphate + Diphosphate  (cytosol)
   Genes: WP_004290427.1 or CCO4_RS04655

2. O-Acetyl-L-serine acetate-lyase (adding N6-substituted adenine)
   O-Acetyl-L-serine + trans-Zeatin <-> Acetate + proton + Lupinate  (cytosol)
   Genes: WP_002781555.1

3. 2-Isopentenyl-diphosphate:ADP delta2-isopentenyltransferase
   ADP + Dimethylallyl diphosphate + proton <-> Isopnetenyladenosine-5-diphosphate + Diphosphate  (cytosol)
   Genes: CCO4_RS04655 or WP_004290427.1

Genes: WP_004290427.1, CCO4_RS04655, WP_002781555.1

Subsystem: Zeatin biosynthesis